One subsystem of output_orthofinder_from_IAI1 (PaulineGHG/aucomana), a genome-scale metabolic model of an organism or community that the file does not name: 4 reactions and 9 genes.

1. 2-aceto-2-hydroxy-butyrate synthase
   H+ + pyruvate + 2-oxobutanoate -> (S)-2-aceto-2-hydroxybutanoate + CO2  (cytosol)
   Genes: (CP000802_1_0083) or (CP000802_1_3884) or (CP000802_1_3986) or (CP000802_1_3885) or (CP000802_1_0084) or (CP000802_1_3985)

2. ketol-acid reductoisomerase, NAD(P)-binding
   H+ + (S)-2-aceto-2-hydroxybutanoate + NADPH -> (R)-2,3-dihydroxy-3-methylpentanoate + NADP+  (cytosol)
   Genes: CP000802_1_3991

3. 2,3-Dihydroxy-3-methylvalerate dehydratase
   (R)-2,3-dihydroxy-3-methylpentanoate -> H2O + (3S)-3-methyl-2-oxopentanoate  (cytosol)
   Genes: CP000802_1_3988

4. branched-chain amino-acid aminotransferase
   L-isoleucine + 2-oxoglutarate <-> L-glutamate + (3S)-3-methyl-2-oxopentanoate  (cytosol)
   Genes: CP000802_1_3987

Genes: CP000802_1_3991, CP000802_1_0083, CP000802_1_3884, CP000802_1_3986, CP000802_1_3885, CP000802_1_0084, CP000802_1_3985, CP000802_1_3987, CP000802_1_3988

Subsystem: L-isoleucine biosynthesis III